MetaCyc:guanosine ribonucleotides de novo biosynthesis in Arabidopsis thaliana
Subsystem of Model Exported from COBRA Toolbox (emilpaulitz/PCM), a genome-scale metabolic model of Arabidopsis thaliana. It holds 4 reactions and 11 genes.

reaction | equation | compartment | EC | gene rule | PMID
ATP:GDP phosphotransferase | Adenosine 5-triphosphate + Guanosine diphosphate => Adenosine 5-diphosphate + Guanosine triphosphate | chloroplast | 2.7.4.6 | LOC117903978 or lcl_NC_048447.1_prot_XP_034672398.1_153 | -
ATP:GMP phosphotransferase | Adenosine 5-triphosphate + GMP <=> Adenosine 5-diphosphate + Guanosine diphosphate + 2 H+, proton | chloroplast | 2.7.4.8 | AT3G06200 | -
IMP:NAD+ oxidoreductase | H2O, water + Nicotinamide adenine dinucleotide + H+, proton + Inosine 5-Monophosphate <=> Nicotinamide adenine dinucleotide - reduced + Xanthosine 5'-phosphate | chloroplast | 1.1.1.205 | GRMZM2G035042_T01.CDS | -
xanthosine-5'-phosphate:L-glutamine amido-ligase (AMP-forming) | H2O, water + Adenosine 5-triphosphate + Glutamine + Xanthosine 5'-phosphate => Diphosphate, Pyrophosphate + Adenosine 5-monophosphate + Glutamate + 2 H+, proton + GMP | chloroplast | 6.3.5.2 | GRMZM2G029573_T02.CDS or GRMZM2G029573_T03.CDS or GRMZM2G029573_T04.CDS or GRMZM2G147450_T03.CDS or GRMZM2G147450_T01.CDS or GRMZM2G147450_T02.CDS or GRMZM2G029573_T01.CDS | -